A KEGG organism pathway
Organism: Escherichia coli O25b:K100:H4-ST131 EC958 (UPEC) (Prokaryotes > Bacteria > Enterobacteria > Escherichia)
The steps and any description are KEGG's general ones. This genome's genes are matched to them by orthology.

## Reaction sequence 1 (genes listed for only part of it)
1) Palmitoyl-CoA => trans-Hexadec-2-enoyl-CoA. Palmitoyl-CoA + FAD <=> trans-Hexadec-2-enoyl-CoA + FADH2 (R01279, EC 1.3.99.-). Catalysed by acyl-CoA dehydrogenase: fadE (EC958_0361).
2) trans-Hexadec-2-enoyl-CoA <=> (S)-3-Hydroxyhexadecanoyl-CoA. (S)-3-Hydroxyhexadecanoyl-CoA <=> trans-Hexadec-2-enoyl-CoA + H2O (R04738, EC 4.2.1.17). Catalysed by 3-hydroxyacyl-CoA dehydrogenase / enoyl-CoA hydratase / 3-hydroxybutyryl-CoA epimerase: EC958_2675; 3-hydroxyacyl-CoA dehydrogenase / enoyl-CoA hydratase / 3-hydroxybutyryl-CoA epimerase / enoyl-CoA isomerase: fadB (EC958_4326).
3) (S)-3-Hydroxyhexadecanoyl-CoA <=> 3-Oxopalmitoyl-CoA. (S)-3-Hydroxyhexadecanoyl-CoA + NAD+ <=> 3-Oxopalmitoyl-CoA + NADH + H+ (R04737, EC 1.1.1.35). Catalysed by 3-hydroxyacyl-CoA dehydrogenase / enoyl-CoA hydratase / 3-hydroxybutyryl-CoA epimerase: EC958_2675; 3-hydroxyacyl-CoA dehydrogenase / enoyl-CoA hydratase / 3-hydroxybutyryl-CoA epimerase / enoyl-CoA isomerase: fadB.
4) 3-Oxopalmitoyl-CoA <=> Tetradecanoyl-CoA + Acetyl-CoA. Tetradecanoyl-CoA + Acetyl-CoA <=> CoA + 3-Oxopalmitoyl-CoA (R03991, EC 2.3.1.16). Catalysed by acetyl-CoA acyltransferase: EC958_2676, fadA (EC958_4325).
5) Tetradecanoyl-CoA => trans-Tetradec-2-enoyl-CoA. Tetradecanoyl-CoA + FAD <=> trans-Tetradec-2-enoyl-CoA + FADH2 (R03990, EC 1.3.99.-). Catalysed by acyl-CoA dehydrogenase: fadE.
6) trans-Tetradec-2-enoyl-CoA <=> (S)-3-Hydroxytetradecanoyl-CoA. (S)-3-Hydroxytetradecanoyl-CoA <=> trans-Tetradec-2-enoyl-CoA + H2O (R04740, EC 4.2.1.17). Catalysed by 3-hydroxyacyl-CoA dehydrogenase / enoyl-CoA hydratase / 3-hydroxybutyryl-CoA epimerase: EC958_2675; 3-hydroxyacyl-CoA dehydrogenase / enoyl-CoA hydratase / 3-hydroxybutyryl-CoA epimerase / enoyl-CoA isomerase: fadB.
7) (S)-3-Hydroxytetradecanoyl-CoA <=> 3-Oxotetradecanoyl-CoA. (S)-3-Hydroxytetradecanoyl-CoA + NAD+ <=> 3-Oxotetradecanoyl-CoA + NADH (R04739, EC 1.1.1.35). Catalysed by 3-hydroxyacyl-CoA dehydrogenase / enoyl-CoA hydratase / 3-hydroxybutyryl-CoA epimerase: EC958_2675; 3-hydroxyacyl-CoA dehydrogenase / enoyl-CoA hydratase / 3-hydroxybutyryl-CoA epimerase / enoyl-CoA isomerase: fadB.
8) 3-Oxotetradecanoyl-CoA <=> Lauroyl-CoA + Acetyl-CoA. Lauroyl-CoA + Acetyl-CoA <=> CoA + 3-Oxotetradecanoyl-CoA (R03858, EC 2.3.1.16). Catalysed by acetyl-CoA acyltransferase: EC958_2676, fadA.
9) Lauroyl-CoA => 2-trans-Dodecenoyl-CoA. Lauroyl-CoA + FAD <=> 2-trans-Dodecenoyl-CoA + FADH2 (R03857, EC 1.3.99.-). Catalysed by acyl-CoA dehydrogenase: fadE.
10) 2-trans-Dodecenoyl-CoA <=> (S)-3-Hydroxydodecanoyl-CoA. (S)-3-Hydroxydodecanoyl-CoA <=> 2-trans-Dodecenoyl-CoA + H2O (R04170, EC 4.2.1.17). Catalysed by 3-hydroxyacyl-CoA dehydrogenase / enoyl-CoA hydratase / 3-hydroxybutyryl-CoA epimerase: EC958_2675; 3-hydroxyacyl-CoA dehydrogenase / enoyl-CoA hydratase / 3-hydroxybutyryl-CoA epimerase / enoyl-CoA isomerase: fadB.
11) (S)-3-Hydroxydodecanoyl-CoA <=> 3-Oxododecanoyl-CoA. (S)-3-Hydroxydodecanoyl-CoA + NAD+ <=> 3-Oxododecanoyl-CoA + NADH + H+ (R04741, EC 1.1.1.35). Catalysed by 3-hydroxyacyl-CoA dehydrogenase / enoyl-CoA hydratase / 3-hydroxybutyryl-CoA epimerase: EC958_2675; 3-hydroxyacyl-CoA dehydrogenase / enoyl-CoA hydratase / 3-hydroxybutyryl-CoA epimerase / enoyl-CoA isomerase: fadB.
12) 3-Oxododecanoyl-CoA <=> Decanoyl-CoA + Acetyl-CoA. Decanoyl-CoA + Acetyl-CoA <=> CoA + 3-Oxododecanoyl-CoA (R04742, EC 2.3.1.16). Catalysed by acetyl-CoA acyltransferase: EC958_2676, fadA.
13) Decanoyl-CoA => trans-Dec-2-enoyl-CoA. Decanoyl-CoA + FAD <=> trans-Dec-2-enoyl-CoA + FADH2 (R04754, EC 1.3.99.-). Catalysed by acyl-CoA dehydrogenase: fadE.
14) trans-Dec-2-enoyl-CoA <=> (S)-Hydroxydecanoyl-CoA. (S)-Hydroxydecanoyl-CoA <=> trans-Dec-2-enoyl-CoA + H2O (R04744, EC 4.2.1.17). Catalysed by 3-hydroxyacyl-CoA dehydrogenase / enoyl-CoA hydratase / 3-hydroxybutyryl-CoA epimerase: EC958_2675; 3-hydroxyacyl-CoA dehydrogenase / enoyl-CoA hydratase / 3-hydroxybutyryl-CoA epimerase / enoyl-CoA isomerase: fadB.
15) (S)-Hydroxydecanoyl-CoA <=> 3-Oxodecanoyl-CoA. Reaction R04743. No gene is listed for this step.
16) 3-Oxodecanoyl-CoA <=> Octanoyl-CoA + Acetyl-CoA. Octanoyl-CoA + Acetyl-CoA <=> CoA + 3-Oxodecanoyl-CoA (R03778, EC 2.3.1.16). Catalysed by acetyl-CoA acyltransferase: EC958_2676, fadA.
17) Octanoyl-CoA => trans-Oct-2-enoyl-CoA. Octanoyl-CoA + FAD <=> trans-Oct-2-enoyl-CoA + FADH2 (R03777, EC 1.3.99.-). Catalysed by acyl-CoA dehydrogenase: fadE.
18) trans-Oct-2-enoyl-CoA <=> (S)-3-Hydroxyoctanoyl-CoA. (S)-3-Hydroxyoctanoyl-CoA <=> trans-Oct-2-enoyl-CoA + H2O (R04746, EC 4.2.1.17). Catalysed by 3-hydroxyacyl-CoA dehydrogenase / enoyl-CoA hydratase / 3-hydroxybutyryl-CoA epimerase: EC958_2675; 3-hydroxyacyl-CoA dehydrogenase / enoyl-CoA hydratase / 3-hydroxybutyryl-CoA epimerase / enoyl-CoA isomerase: fadB.
19) (S)-3-Hydroxyoctanoyl-CoA <=> 3-Oxooctanoyl-CoA. (S)-3-Hydroxyoctanoyl-CoA + NAD+ <=> 3-Oxooctanoyl-CoA + NADH + H+ (R04745, EC 1.1.1.35). Catalysed by 3-hydroxyacyl-CoA dehydrogenase / enoyl-CoA hydratase / 3-hydroxybutyryl-CoA epimerase: EC958_2675; 3-hydroxyacyl-CoA dehydrogenase / enoyl-CoA hydratase / 3-hydroxybutyryl-CoA epimerase / enoyl-CoA isomerase: fadB.
20) 3-Oxooctanoyl-CoA <=> Hexanoyl-CoA + Acetyl-CoA. Hexanoyl-CoA + Acetyl-CoA <=> CoA + 3-Oxooctanoyl-CoA (R04747, EC 2.3.1.16). Catalysed by acetyl-CoA acyltransferase: EC958_2676, fadA.
21) Hexanoyl-CoA => trans-Hex-2-enoyl-CoA. Hexanoyl-CoA + FAD <=> trans-Hex-2-enoyl-CoA + FADH2 (R04751, EC 1.3.99.-). Catalysed by acyl-CoA dehydrogenase: fadE.
22) trans-Hex-2-enoyl-CoA <=> (S)-Hydroxyhexanoyl-CoA. (S)-Hydroxyhexanoyl-CoA <=> trans-Hex-2-enoyl-CoA + H2O (R04749, EC 4.2.1.17). Catalysed by 3-hydroxyacyl-CoA dehydrogenase / enoyl-CoA hydratase / 3-hydroxybutyryl-CoA epimerase: EC958_2675; 3-hydroxyacyl-CoA dehydrogenase / enoyl-CoA hydratase / 3-hydroxybutyryl-CoA epimerase / enoyl-CoA isomerase: fadB.
23) (S)-Hydroxyhexanoyl-CoA <=> 3-Oxohexanoyl-CoA. (S)-Hydroxyhexanoyl-CoA + NAD+ <=> 3-Oxohexanoyl-CoA + NADH + H+ (R04748, EC 1.1.1.35). Catalysed by 3-hydroxyacyl-CoA dehydrogenase / enoyl-CoA hydratase / 3-hydroxybutyryl-CoA epimerase: EC958_2675; 3-hydroxyacyl-CoA dehydrogenase / enoyl-CoA hydratase / 3-hydroxybutyryl-CoA epimerase / enoyl-CoA isomerase: fadB.
24) 3-Oxohexanoyl-CoA <=> Butanoyl-CoA + Acetyl-CoA. Acetyl-CoA + Butanoyl-CoA <=> CoA + 3-Oxohexanoyl-CoA (R01177, EC 2.3.1.16, 2.3.1.9). Catalysed by acetyl-CoA C-acetyltransferase: atoB (EC958_2561), yqeF (EC958_3144); acetyl-CoA acyltransferase: EC958_2676, fadA.
25) Butanoyl-CoA => Crotonoyl-CoA. Butanoyl-CoA + FAD <=> FADH2 + Crotonoyl-CoA (R01175, EC 1.3.99.-). Catalysed by acyl-CoA dehydrogenase: fadE.
26) Crotonoyl-CoA <=> (S)-3-Hydroxybutanoyl-CoA. (S)-3-Hydroxybutanoyl-CoA <=> Crotonoyl-CoA + H2O (R03026, EC 4.2.1.17). Catalysed by 3-hydroxyacyl-CoA dehydrogenase / enoyl-CoA hydratase / 3-hydroxybutyryl-CoA epimerase: EC958_2675; 3-hydroxyacyl-CoA dehydrogenase / enoyl-CoA hydratase / 3-hydroxybutyryl-CoA epimerase / enoyl-CoA isomerase: fadB.
27) (S)-3-Hydroxybutanoyl-CoA <=> Acetoacetyl-CoA. (S)-3-Hydroxybutanoyl-CoA + NAD+ <=> Acetoacetyl-CoA + NADH + H+ (R01975, EC 1.1.1.35). Catalysed by 3-hydroxyacyl-CoA dehydrogenase / enoyl-CoA hydratase / 3-hydroxybutyryl-CoA epimerase: EC958_2675; 3-hydroxyacyl-CoA dehydrogenase / enoyl-CoA hydratase / 3-hydroxybutyryl-CoA epimerase / enoyl-CoA isomerase: fadB.
28) Acetoacetyl-CoA <=> Acetyl-CoA. 2 Acetyl-CoA <=> CoA + Acetoacetyl-CoA (R00238, EC 2.3.1.16, 2.3.1.9). Catalysed by acetyl-CoA C-acetyltransferase: atoB, yqeF; acetyl-CoA acyltransferase: EC958_2676, fadA.

## Further reactions
  Hexadecanoic acid <=> Palmitoyl-CoA. ATP + Hexadecanoic acid + CoA <=> AMP + Palmitoyl-CoA + Diphosphate (R01280, EC 6.2.1.3). Catalysed by long-chain-fatty-acid---CoA ligase: fadD (EC958_2023).
  (S)-3-Hydroxybutanoyl-CoA <=> (R)-3-Hydroxybutanoyl-CoA (R03276, EC 5.1.2.3). Catalysed by 3-hydroxyacyl-CoA dehydrogenase / enoyl-CoA hydratase / 3-hydroxybutyryl-CoA epimerase: EC958_2675; 3-hydroxyacyl-CoA dehydrogenase / enoyl-CoA hydratase / 3-hydroxybutyryl-CoA epimerase / enoyl-CoA isomerase: fadB.
  Acyl-carrier protein + Long-chain fatty acid <=> Long-chain acyl-[acyl-carrier protein]. ATP + Long-chain fatty acid + Acyl-carrier protein <=> AMP + Diphosphate + Long-chain acyl-[acyl-carrier protein] (R01406, EC 6.2.1.20). Catalysed by acyl-[acyl-carrier-protein]-phospholipid O-acyltransferase / long-chain-fatty-acid--[acyl-carrier-protein] ligase: EC958_3136.
  cis,cis-3,6-Dodecadienoyl-CoA <=> trans,cis-Lauro-2,6-dienoyl-CoA (R04756, EC 5.3.3.8). Catalysed by 3-hydroxyacyl-CoA dehydrogenase / enoyl-CoA hydratase / 3-hydroxybutyryl-CoA epimerase / enoyl-CoA isomerase: fadB.
  Primary alcohol <=> Aldehyde. Primary alcohol + NAD+ <=> Aldehyde + NADH + H+ (R00623, EC 1.1.1.1). Catalysed by S-(hydroxymethyl)glutathione dehydrogenase / alcohol dehydrogenase: adhC (EC958_0501); acetaldehyde dehydrogenase / alcohol dehydrogenase: adhE (EC958_1514); alcohol dehydrogenase, propanol-preferring: adhP (EC958_1744); alcohol dehydrogenase: yiaY (EC958_3997).

This pathway is Fatty acid degradation - Escherichia coli O25b:K100:H4-ST131 EC958 (UPEC).
KEGG pathway ecos00071
Class: Metabolism > Lipid metabolism

## Modules complete in this genome
  beta-Oxidation, acyl-CoA synthesis (M00086)
  beta-Oxidation (M00087)
